A KEGG organism pathway
Organism: Erwinia pyrifoliae Ep1/96 (Prokaryotes > Bacteria > Enterobacteria > Erwinia)
The steps and any description are KEGG's general ones. This genome's genes are matched to them by orthology.

Reaction sequence 1:
(1) Phosphoenolpyruvate + CO2 => Oxaloacetate. Orthophosphate + Oxaloacetate <=> H2O + Phosphoenolpyruvate + CO2 (R00345, EC 4.1.1.31). Catalysed by phosphoenolpyruvate carboxylase: ppc (EpC_01550).
(2) Oxaloacetate => (S)-Malate. (S)-Malate + NAD+ <=> Oxaloacetate + NADH + H+ (R00342, EC 1.1.1.37). Catalysed by malate dehydrogenase: mdh (EpC_03060).

Reaction sequence 2 (genes listed for only part of it):
(1) CO2 + D-Ribulose 1,5-bisphosphate => 3-Phospho-D-glycerate. Reaction R00024. No gene is listed for this step.
(2) 3-Phospho-D-glycerate => 3-Phospho-D-glyceroyl phosphate. ATP + 3-Phospho-D-glycerate <=> ADP + 3-Phospho-D-glyceroyl phosphate (R01512, EC 2.7.2.3). Catalysed by phosphoglycerate kinase: pgk (EpC_29660).
(3) 3-Phospho-D-glyceroyl phosphate => D-Glyceraldehyde 3-phosphate. D-Glyceraldehyde 3-phosphate + Orthophosphate + NAD+ <=> 3-Phospho-D-glyceroyl phosphate + NADH + H+ (R01061, EC 1.2.1.12). Catalysed by glyceraldehyde 3-phosphate dehydrogenase (phosphorylating): gapA (EpC_16320).
(4) D-Glyceraldehyde 3-phosphate <=> Glycerone phosphate (R01015, EC 5.3.1.1). Catalysed by triosephosphate isomerase (TIM): tpiA (EpC_01260).
(5) D-Glyceraldehyde 3-phosphate + Glycerone phosphate => D-Fructose 1,6-bisphosphate. D-Fructose 1,6-bisphosphate <=> Glycerone phosphate + D-Glyceraldehyde 3-phosphate (R01068, EC 4.1.2.13). Catalysed by fructose-bisphosphate aldolase, class II: fba (EpC_29650).
(6) D-Fructose 1,6-bisphosphate => D-Fructose 6-phosphate. D-Fructose 1,6-bisphosphate + H2O <=> D-Fructose 6-phosphate + Orthophosphate (R00762, EC 3.1.3.11). Catalysed by fructose-1,6-bisphosphatase II: glpX (EpC_01320); fructose-1,6-bisphosphatase I: fbp (EpC_05290).
(7) D-Fructose 6-phosphate + D-Glyceraldehyde 3-phosphate <=> D-Erythrose 4-phosphate + D-Xylulose 5-phosphate (R01067, EC 2.2.1.1). Catalysed by transketolase: tktA (EpC_11280), tktA (EpC_29680).
(8) D-Erythrose 4-phosphate + Glycerone phosphate => Sedoheptulose 1,7-bisphosphate. Sedoheptulose 1,7-bisphosphate <=> Glycerone phosphate + D-Erythrose 4-phosphate (R01829, EC 4.1.2.13). Catalysed by fructose-bisphosphate aldolase, class II: fba.
(9) From the product of step 7: D-Erythrose 4-phosphate + D-Fructose 6-phosphate => Sedoheptulose 7-phosphate + D-Glyceraldehyde 3-phosphate. Sedoheptulose 7-phosphate + D-Glyceraldehyde 3-phosphate <=> D-Erythrose 4-phosphate + D-Fructose 6-phosphate (R08575, EC 2.2.1.2). Catalysed by transaldolase: talB (EpC_06900), talA (EpC_11290).
(10) From the product of step 8: Sedoheptulose 1,7-bisphosphate => Sedoheptulose 7-phosphate. Reaction R01845. No gene is listed for this step.
(11) Sedoheptulose 7-phosphate + D-Glyceraldehyde 3-phosphate <=> D-Ribose 5-phosphate + D-Xylulose 5-phosphate (R01641, EC 2.2.1.1). Catalysed by transketolase: tktA.
(12) D-Ribose 5-phosphate <=> D-Ribulose 5-phosphate (R01056, EC 5.3.1.6). Catalysed by ribose 5-phosphate isomerase A: rpiA (EpC_29520).
(13) From the product of step 11: D-Xylulose 5-phosphate => D-Ribulose 5-phosphate. D-Ribulose 5-phosphate <=> D-Xylulose 5-phosphate (R01529, EC 5.1.3.1). Catalysed by ribulose-phosphate 3-epimerase: rpe (EpC_34110).
(14) D-Ribulose 5-phosphate => D-Ribulose 1,5-bisphosphate. ATP + D-Ribulose 5-phosphate <=> ADP + D-Ribulose 1,5-bisphosphate (R01523, EC 2.7.1.19). Catalysed by phosphoribulokinase: prkB (EpC_33980).

Further reactions:
Oxaloacetate => Phosphoenolpyruvate. ATP + Oxaloacetate <=> ADP + Phosphoenolpyruvate + CO2 (R00341, EC 4.1.1.49). Catalysed by phosphoenolpyruvate carboxykinase (ATP): pckA (EpC_34260).

Name of this pathway: Carbon fixation in photosynthetic organisms - Erwinia pyrifoliae Ep1/96
KEGG pathway epy00710
Class: Metabolism > Energy metabolism

Modules complete in this genome:
CAM (Crassulacean acid metabolism), dark (M00168)
